AGORA2 Enterococcus faecalis SF5039: Vitamin B2 metabolism
Organism: Enterococcus faecalis SF5039
6 reactions and 6 genes.

reaction | equation | compartment | EC | gene rule | PMID
Ferroxidase | 4 Fe2+ + 4 H+ + O2 -> 4 Fe3+ + 2 H2O | cytosol | 1.16.3.1 | WUI_RS06775 | -
GTP diphosphokinase | ATP + GTP -> AMP + Guanosine 3-diphosphate 5-triphosphate + H+ | cytosol | 2.7.6.5 | WUI_RS17435 or WUI_RS04235 | -
5-Nucleotidase (dTMP) | H2O + NMN -> phosphate + N-Ribosylnicotinamide | cytosol | 3.1.3.35, 3.1.3.5, 3.1.3.89 | WUI_RS07955 | -
pyrimidine phosphatase | 5-Amino-6-(5-phosphoribitylamino)uracil + H2O -> 4-(1-D-Ribitylamino)-5-aminouracil + phosphate | cytosol | 3.1.3.- | 1169252.3.1187.peg | -
Riboflavin Kinase | ATP + Riboflavin -> ADP + FMN + H+ | cytosol | 2.7.1.26 | 1169252.3.1431_17_19.peg | -
FMN Adenylyltransferase | ATP + FMN + H+ -> FAD + Diphosphate | cytosol | 2.7.7.2 | 1169252.3.1431_17_19.peg | -

Genes: WUI_RS06775, 1169252.3.1431_17_19.peg, WUI_RS17435, WUI_RS04235, WUI_RS07955, 1169252.3.1187.peg